D-Alanine metabolism in Eggerthella lenta DSM 2243
Subsystem of 479437.5 (emmamglass/Bacterial_Pathogens_GENRE_Database), a genome-scale metabolic model of Eggerthella lenta DSM 2243. It holds 3 reactions and 9 genes.
The model file names no subsystems; reactions are grouped by the subsystem or pathway that their identifiers have in BiGG, VMH, KEGG or MetaCyc, so a group may be only a fragment of its pathway.
The model names genes by KEGG entries, such as ele:Elen_2785. These are probably homologs, not this organism's own genes.

- L-Alanine <-> D-Alanine in the cytosol. ALAR (EC 5.1.1.1), encoded by ele:Elen_2785.
- ATP + 2 D-Alanine -> ADP + Phosphate + H+ + Ala-Ala in the cytosol. ALAALAr (EC 6.3.2.4), encoded by ele:Elen_2988 or emt:CPZ25_010890 or ele:Elen_3114.
- (Ribitol phosphate)n + ATP + D-Alanine <-> O-D-Alanyl-poly(ribitol phosphate) + PPi + AMP + H+ in the cytosol. D-Alanine:poly(ribitol phosphate) ligase (AMP-forming) (EC 6.1.1.13), encoded by ele:Elen_1793 or cct:CC1_17270 or cgo:Corgl_0445 or cgo:Corgl_0447 or ele:Elen_1791.